model (C-CoMP-STC/GEM-mit1002): Glycolysis / Gluconeogenesis
Organism: an organism or community that the file does not name
14 reactions and 9 genes.
The model file names no subsystems; reactions are grouped by the subsystem or pathway that their identifiers have in BiGG, VMH, KEGG or MetaCyc, so a group may be only a fragment of its pathway.

- ATP + Oxaloacetate → ADP + CO2 + Phosphoenolpyruvate in the cytosol. ATP:oxaloacetate carboxy-lyase (transphosphorylating;phosphoenolpyruvate-forming) (EC 4.1.1.49), encoded by GCF_001077695.1_assembly_NZ_JXRW01000001.1_37_CDS.
- ADP + Phosphoenolpyruvate + H+ → ATP + Pyruvate in the cytosol. ATP:pyruvate 2-O-phosphotransferase (EC 2.7.1.40), encoded by GCF_001077695.1_assembly_NZ_JXRW01000023.1_5_CDS.
- Pyruvate + TPP + H+ → CO2 + 2-Hydroxyethyl-ThPP in the cytosol. pyruvate:thiamin diphosphate acetaldehydetransferase (decarboxylating) (EC 4.1.1.1, 1.2.4.1, 2.2.1.6), encoded by GCF_001077695.1_assembly_NZ_JXRW01000004.1_103_CDS.
- Lipoamide + 2-Hydroxyethyl-ThPP → TPP + S-Acetyldihydrolipoamide in the cytosol. 2-(alpha-Hydroxyethyl)thiamine diphosphate:lipoamide (EC 1.2.4.1), encoded by GCF_001077695.1_assembly_NZ_JXRW01000004.1_103_CDS.
- 2-Phospho-D-glycerate ⇌ H2O + Phosphoenolpyruvate in the cytosol. 2-phospho-D-glycerate hydro-lyase (phosphoenolpyruvate-forming) (EC 4.2.1.11), encoded by GCF_001077695.1_assembly_NZ_JXRW01000003.1_42_CDS.
- beta-D-Glucose 6-phosphate ⇌ D-fructose-6-phosphate in the cytosol. beta-D-Glucose 6-phosphate ketol-isomerase (EC 5.3.1.9), encoded by GCF_001077695.1_assembly_NZ_JXRW01000004.1_26_CDS.
- D-glucose-6-phosphate ⇌ D-fructose-6-phosphate in the cytosol. D-glucose-6-phosphate aldose-ketose-isomerase (EC 5.3.1.9), encoded by GCF_001077695.1_assembly_NZ_JXRW01000004.1_26_CDS.
- ATP + 3-Phosphoglycerate ⇌ ADP + 1,3-Bisphospho-D-glycerate in the cytosol. ATP:3-phospho-D-glycerate 1-phosphotransferase (EC 2.7.2.3), encoded by GCF_001077695.1_assembly_NZ_JXRW01000005.1_94_CDS.
- ATP + CoA + Acetate → PPi + AMP + Acetyl-CoA + H+ in the cytosol. Acetate:CoA ligase (AMP-forming) (EC 6.2.1.1), encoded by GCF_001077695.1_assembly_NZ_JXRW01000014.1_61_CDS.
- 3-Phosphoglycerate → 2-Phospho-D-glycerate in the cytosol. 2-Phospho-D-glycerate 2,3-phosphomutase (EC 5.4.2.11, 5.4.2.1, 5.4.2.12), no gene assigned.
- Glucose-1-phosphate ⇌ D-glucose-6-phosphate in the cytosol. alpha-D-Glucose 1-phosphate 1,6-phosphomutase (EC 5.4.2.2, 5.4.2.5), encoded by GCF_001077695.1_assembly_NZ_JXRW01000061.1_15_CDS.
- D-Glucose ⇌ beta-D-Glucose in the cytosol. D-glucose 1-epimerase (EC 5.1.3.3), encoded by GCF_001077695.1_assembly_NZ_JXRW01000070.1_10_CDS.
- 3 H+ + Reducedferredoxin + 3-Phosphoglycerate → Oxidizedferredoxin + H2O + Glyceraldehyde3-phosphate in the cytosol. D-glyceraldehyde-3-phosphate:ferredoxin oxidoreductase (EC 1.2.7.6, 1.2.7.5), no gene assigned.
- Glyceraldehyde3-phosphate + NAD + Phosphate → NADH + H+ + 1,3-Bisphospho-D-glycerate in the cytosol. D-Glyceraldehyde-3-phosphate:NAD+ oxidoreductase(phosphorylating) (EC 1.2.1.12, 1.2.1.59), no gene assigned.